Pathway: Microbial metabolism in diverse environments - Brucella anthropi ATCC 49188 (part 1 of 2)
KEGG pathway oan01120
Organism: Brucella anthropi ATCC 49188 (Prokaryotes > Bacteria > Alphaproteobacteria > Brucella)
Derived from the reference map by orthology, which does not show that the pathway is active here.
Class: Organism

## Pentose phosphate pathway (Pentose phosphate cycle) (module M00004, complete in this genome)
Step 1: beta-D-Glucose 6-phosphate <=> D-Glucono-1,5-lactone 6-phosphate. beta-D-Glucose 6-phosphate + NADP+ <=> D-Glucono-1,5-lactone 6-phosphate + NADPH + H+ (R02736, EC 1.1.1.363, 1.1.1.49). Catalysed by glucose-6-phosphate 1-dehydrogenase: Oant_3956. Alternatively: beta-D-Glucose 6-phosphate + NAD+ <=> D-Glucono-1,5-lactone 6-phosphate + NADH + H+ (R10907, EC 1.1.1.363). Catalysed by glucose-6-phosphate 1-dehydrogenase: Oant_3956.
Step 2: D-Glucono-1,5-lactone 6-phosphate <=> 6-Phospho-D-gluconate. D-Glucono-1,5-lactone 6-phosphate + H2O <=> 6-Phospho-D-gluconate (R02035, EC 3.1.1.31). Catalysed by 6-phosphogluconolactonase: Oant_3957.
Step 3: 6-Phospho-D-gluconate <=> D-Ribulose 5-phosphate. 6-Phospho-D-gluconate + NADP+ <=> D-Ribulose 5-phosphate + CO2 + NADPH + H+ (R01528, EC 1.1.1.44). Catalysed by 6-phosphogluconate dehydrogenase: Oant_4233. Alternatively: 6-Phospho-D-gluconate + NAD+ <=> D-Ribulose 5-phosphate + CO2 + NADH + H+ (R10221, EC 1.1.1.343). Catalysed by 6-phosphogluconate dehydrogenase: Oant_4233.
Step 4: D-Ribulose 5-phosphate <=> D-Xylulose 5-phosphate (R01529, EC 5.1.3.1). Catalysed by ribulose-phosphate 3-epimerase: Oant_2376.
Step 5: From the product of step 3: D-Ribulose 5-phosphate <=> D-Ribose 5-phosphate. D-Ribose 5-phosphate <=> D-Ribulose 5-phosphate (R01056, EC 5.3.1.6). Catalysed by ribose 5-phosphate isomerase A: Oant_2092.
Step 6: D-Ribose 5-phosphate + D-Xylulose 5-phosphate <=> Sedoheptulose 7-phosphate + D-Glyceraldehyde 3-phosphate. Sedoheptulose 7-phosphate + D-Glyceraldehyde 3-phosphate <=> D-Ribose 5-phosphate + D-Xylulose 5-phosphate (R01641, EC 2.2.1.1). Catalysed by transketolase: Oant_1190, Oant_2902, Oant_4833, Oant_4834.
Step 7: Sedoheptulose 7-phosphate + D-Glyceraldehyde 3-phosphate <=> D-Erythrose 4-phosphate + D-Fructose 6-phosphate (R08575, EC 2.2.1.2). Catalysed by transaldolase: Oant_1099.
Step 8: D-Erythrose 4-phosphate + D-Xylulose 5-phosphate <=> D-Fructose 6-phosphate + D-Glyceraldehyde 3-phosphate. D-Fructose 6-phosphate + D-Glyceraldehyde 3-phosphate <=> D-Erythrose 4-phosphate + D-Xylulose 5-phosphate (R01067, EC 2.2.1.1). Catalysed by transketolase: Oant_1190, Oant_2902, Oant_4833, Oant_4834.
Step 9: D-Fructose 6-phosphate <=> alpha-D-Glucose 6-phosphate. alpha-D-Glucose 6-phosphate <=> D-Fructose 6-phosphate (R13199, EC 5.3.1.9). Catalysed by glucose-6-phosphate isomerase: Oant_0369.
Step 10: alpha-D-Glucose 6-phosphate <=> beta-D-Glucose 6-phosphate (R02739, EC 5.3.1.9). Catalysed by glucose-6-phosphate isomerase: Oant_0369.

## Denitrification, nitrate => nitrogen (module M00529, complete in this genome)
Step 1: Nitrate <=> Nitrite. Nitrite + Acceptor + H2O <=> Nitrate + Reduced acceptor (R00798, EC 1.7.99.-). Catalysed by nitrate reductase / nitrite oxidoreductase, alpha subunit: Oant_2891; nitrate reductase / nitrite oxidoreductase, beta subunit: Oant_2892; nitrate reductase gamma subunit: Oant_2894.
Step 2: Nitrite <=> Nitric oxide. Nitric oxide + H2O + Ferricytochrome c <=> Nitrite + Ferrocytochrome c + H+ (R00783, EC 1.7.2.1). Catalysed by nitrite reductase (NO-forming): Oant_1108, Oant_4379. Alternatively: Nitric oxide + H2O + Oxidized azurin <=> Nitrite + Reduced azurin + H+ (R00785, EC 1.7.2.1). Catalysed by nitrite reductase (NO-forming): Oant_1108, Oant_4379.
Step 3: Nitric oxide <=> Nitrous oxide. 2 Nitric oxide + 2 Ferrocytochrome c + 2 H+ <=> Nitrous oxide + 2 Ferricytochrome c + H2O (R00294, EC 1.7.2.5). Catalysed by nitric oxide reductase subunit C: Oant_4386; nitric oxide reductase subunit B: Oant_4387.
Step 4: Nitrous oxide <=> Nitrogen. Nitrogen + 2 Ferricytochrome c + H2O <=> Nitrous oxide + 2 Ferrocytochrome c + 2 H+ (R02804, EC 1.7.2.4). Catalysed by nitrous-oxide reductase: Oant_4346.

## Entner-Doudoroff pathway, glucose-6P => glyceraldehyde-3P + pyruvate (module M00008, complete in this genome)
Step 1: beta-D-Glucose 6-phosphate <=> D-Glucono-1,5-lactone 6-phosphate. Reaction R02736 (Oant_3956), as in step 1 of module M00004.
Step 2: D-Glucono-1,5-lactone 6-phosphate <=> 6-Phospho-D-gluconate. Reaction R02035 (Oant_3957), as in step 2 of module M00004.
Step 3: 6-Phospho-D-gluconate <=> 2-Dehydro-3-deoxy-6-phospho-D-gluconate. 6-Phospho-D-gluconate <=> 2-Dehydro-3-deoxy-6-phospho-D-gluconate + H2O (R02036, EC 4.2.1.12). Catalysed by phosphogluconate dehydratase: Oant_3958.
Step 4: 2-Dehydro-3-deoxy-6-phospho-D-gluconate <=> D-Glyceraldehyde 3-phosphate + Pyruvate (R05605, EC 4.1.2.14). Catalysed by 2-dehydro-3-deoxyphosphogluconate aldolase / (4S)-4-hydroxy-2-oxoglutarate aldolase: Oant_4257.

## Ectoine degradation, ectoine => aspartate (module M00919, complete in this genome)
Step 1: Ectoine <=> N(alpha)-Acetyl-L-2,4-diaminobutyrate. Ectoine + H2O <=> N(alpha)-Acetyl-L-2,4-diaminobutyrate (R09800, EC 3.5.4.44). Catalysed by ectoine hydrolase: Oant_3467.
Step 2: N(alpha)-Acetyl-L-2,4-diaminobutyrate <=> L-2,4-Diaminobutanoate. N(alpha)-Acetyl-L-2,4-diaminobutyrate + H2O <=> L-2,4-Diaminobutanoate + Acetate (R09801, EC 3.5.1.125). Catalysed by N2-acetyl-L-2,4-diaminobutanoate deacetylase: Oant_3466.
Step 3: L-2,4-Diaminobutanoate <=> L-Aspartate 4-semialdehyde. L-Glutamate + L-Aspartate 4-semialdehyde <=> 2-Oxoglutarate + L-2,4-Diaminobutanoate (R06977, EC 2.6.1.76). Catalysed by L-2,4-diaminobutyrate transaminase: Oant_3472.
Step 4: L-Aspartate 4-semialdehyde <=> L-Aspartate. L-Aspartate 4-semialdehyde + NAD+ + H2O <=> L-Aspartate + NADH + H+ (R09805, EC 1.2.1.-). Catalysed by aspartate-semialdehyde dehydrogenase: Oant_3471.

## Phosphate acetyltransferase-acetate kinase pathway, acetyl-CoA => acetate (module M00579, complete in this genome)
Step 1: Acetyl-CoA <=> Acetyl phosphate. Acetyl-CoA + Orthophosphate <=> CoA + Acetyl phosphate (R00230, EC 2.3.1.8). Catalysed by phosphate acetyltransferase: Oant_3501.
Step 2: Acetyl phosphate <=> Acetate. ATP + Acetate <=> ADP + Acetyl phosphate (R00315, EC 2.7.2.1). Catalysed by acetate kinase: Oant_4653.

## CAM (Crassulacean acid metabolism), light (module M00169, complete in this genome)
Step 1: (S)-Malate <=> Pyruvate + CO2. (S)-Malate + NADP+ <=> Pyruvate + CO2 + NADPH + H+ (R00216, EC 1.1.1.40). Catalysed by malate dehydrogenase (oxaloacetate-decarboxylating)(NADP+): Oant_0158, Oant_2100.
Step 2: Pyruvate <=> Phosphoenolpyruvate. ATP + Pyruvate + Orthophosphate <=> AMP + Phosphoenolpyruvate + Diphosphate (R00206, EC 2.7.9.1). Catalysed by pyruvate, orthophosphate dikinase: Oant_0686.

## Reductive pentose phosphate cycle (Calvin cycle) (module M00165, partly present)
Step 1: CO2 + D-Ribulose 1,5-bisphosphate <=> 3-Phospho-D-glycerate. D-Ribulose 1,5-bisphosphate + CO2 + H2O <=> 2 3-Phospho-D-glycerate (R00024, EC 4.1.1.39). Catalysed by ribulose-bisphosphate carboxylase large chain: Oant_3067, Oant_4835.
Step 2: 3-Phospho-D-glycerate <=> 3-Phospho-D-glyceroyl phosphate. ATP + 3-Phospho-D-glycerate <=> ADP + 3-Phospho-D-glyceroyl phosphate (R01512, EC 2.7.2.3). Catalysed by phosphoglycerate kinase: Oant_1187.
Step 3: 3-Phospho-D-glyceroyl phosphate <=> D-Glyceraldehyde 3-phosphate. D-Glyceraldehyde 3-phosphate + Orthophosphate + NAD+ <=> 3-Phospho-D-glyceroyl phosphate + NADH + H+ (R01061, EC 1.2.1.12). Catalysed by glyceraldehyde 3-phosphate dehydrogenase (phosphorylating): Oant_1189.
Step 4: D-Glyceraldehyde 3-phosphate <=> Glycerone phosphate (R01015, EC 5.3.1.1). Catalysed by triosephosphate isomerase (TIM): Oant_2051.
Step 5: D-Glyceraldehyde 3-phosphate + Glycerone phosphate <=> D-Fructose 1,6-bisphosphate. D-Fructose 1,6-bisphosphate <=> Glycerone phosphate + D-Glyceraldehyde 3-phosphate (R01068, EC 4.1.2.13). Catalysed by fructose-bisphosphate aldolase, class I: Oant_1185; fructose-bisphosphate aldolase, class II: Oant_2904.
Step 6: D-Fructose 1,6-bisphosphate <=> D-Fructose 6-phosphate. D-Fructose 1,6-bisphosphate + H2O <=> D-Fructose 6-phosphate + Orthophosphate (R00762, EC 3.1.3.11). Catalysed by fructose-1,6-bisphosphatase I: Oant_2903; fructose-1,6-bisphosphatase II / sedoheptulose-1,7-bisphosphatase: Oant_1919.
Step 7: D-Fructose 6-phosphate + D-Glyceraldehyde 3-phosphate <=> D-Erythrose 4-phosphate + D-Xylulose 5-phosphate. Reaction R01067 (Oant_1190, Oant_2902, Oant_4833, Oant_4834), as in step 8 of module M00004.
Step 8: D-Erythrose 4-phosphate + Glycerone phosphate <=> Sedoheptulose 1,7-bisphosphate. Sedoheptulose 1,7-bisphosphate <=> Glycerone phosphate + D-Erythrose 4-phosphate (R01829, EC 4.1.2.13). Catalysed by fructose-bisphosphate aldolase, class I: Oant_1185; fructose-bisphosphate aldolase, class II: Oant_2904.
Step 9: From the product of step 7: D-Erythrose 4-phosphate + D-Fructose 6-phosphate <=> Sedoheptulose 7-phosphate + D-Glyceraldehyde 3-phosphate. Reaction R08575 (Oant_1099), as in step 7 of module M00004.
Step 10: From the product of step 8: Sedoheptulose 1,7-bisphosphate <=> Sedoheptulose 7-phosphate. Sedoheptulose 1,7-bisphosphate + H2O <=> Sedoheptulose 7-phosphate + Orthophosphate (R01845, EC 3.1.3.11, 3.1.3.37). Catalysed by fructose-1,6-bisphosphatase II / sedoheptulose-1,7-bisphosphatase: Oant_1919.
Step 11: Sedoheptulose 7-phosphate + D-Glyceraldehyde 3-phosphate <=> D-Ribose 5-phosphate + D-Xylulose 5-phosphate. Reaction R01641 (Oant_1190, Oant_2902, Oant_4833, Oant_4834), as in step 6 of module M00004.
Step 12: D-Ribose 5-phosphate <=> D-Ribulose 5-phosphate. Reaction R01056 (Oant_2092), as in step 5 of module M00004.
Step 13: From the product of step 11: D-Xylulose 5-phosphate <=> D-Ribulose 5-phosphate. Reaction R01529 (Oant_2376), as in step 4 of module M00004.
Step 14: D-Ribulose 5-phosphate <=> D-Ribulose 1,5-bisphosphate. Reaction R01523. No gene is listed for this step.

## Reductive citrate cycle (Arnon-Buchanan cycle) (module M00173, partly present)
Step 1: Acetyl-CoA <=> Pyruvate. Reaction R01196 or R10866. No gene is listed for this step.
Step 2: Pyruvate <=> Phosphoenolpyruvate. Reaction R00206 (Oant_0686), as in step 2 of module M00169.
Step 3: Phosphoenolpyruvate <=> Oxaloacetate. Reaction R00345. No gene is listed for this step.
Alternative to steps 2-3: Pyruvate <=> Oxaloacetate. ATP + Pyruvate + HCO3- <=> ADP + Orthophosphate + Oxaloacetate (R00344, EC 6.4.1.1). Catalysed by pyruvate carboxylase: Oant_1119, Oant_4597.
Step 4: Oxaloacetate <=> (S)-Malate. (S)-Malate + NAD+ <=> Oxaloacetate + NADH + H+ (R00342, EC 1.1.1.37). Catalysed by malate dehydrogenase: Oant_0930.
Step 5: (S)-Malate <=> Fumarate. (S)-Malate <=> Fumarate + H2O (R01082, EC 4.2.1.2). Catalysed by fumarate hydratase, class I: Oant_2225; fumarate hydratase, class II: Oant_3022.
Step 6: Fumarate <=> Succinate. Quinone + Succinate <=> Hydroquinone + Fumarate (R02164, EC 1.3.5.1). Catalysed by succinate dehydrogenase flavoprotein subunit: Oant_0953; succinate dehydrogenase iron-sulfur subunit: Oant_0954; succinate dehydrogenase cytochrome b subunit: Oant_0951; succinate dehydrogenase membrane anchor subunit: Oant_0952.
Step 7: Succinate <=> Succinyl-CoA. ATP + Succinate + CoA <=> ADP + Orthophosphate + Succinyl-CoA (R00405, EC 6.2.1.5). Catalysed by succinyl-CoA synthetase alpha subunit: Oant_0932; succinyl-CoA synthetase beta subunit: Oant_0931.
Step 8: Succinyl-CoA <=> 2-Oxoglutarate. Reaction R01197. No gene is listed for this step.
Step 9: 2-Oxoglutarate <=> Isocitrate. Isocitrate + NADP+ <=> 2-Oxoglutarate + CO2 + NADPH + H+ (R00267, EC 1.1.1.42). Catalysed by isocitrate dehydrogenase: Oant_1992.
Step 10: Isocitrate <=> cis-Aconitate. Isocitrate <=> cis-Aconitate + H2O (R01900, EC 4.2.1.3). Catalysed by aconitate hydratase: Oant_0105.
Step 11: cis-Aconitate <=> Citrate. Citrate <=> cis-Aconitate + H2O (R01325, EC 4.2.1.3). Catalysed by aconitate hydratase: Oant_0105.
Step 12: Citrate <=> (3S)-Citryl-CoA. Reaction R01322. No gene is listed for this step.
Step 13: (3S)-Citryl-CoA <=> Oxaloacetate + Acetyl-CoA. Reaction R00354. No gene is listed for this step.

## Lysine degradation, bacteria, L-lysine => D-lysine => succinate (module M00960, partly present)
Step 1: L-Lysine <=> D-Lysine (R00460, EC 5.1.1.10). Catalysed by amino-acid racemase: Oant_0550.
Step 2: D-Lysine <=> 6-Amino-2-oxohexanoate (R13034). Catalysed by D-lysine oxidase: Oant_3709.
Step 3: 6-Amino-2-oxohexanoate => Delta1-Piperideine-2-carboxylate. 6-Amino-2-oxohexanoate <=> Delta1-Piperideine-2-carboxylate + H2O (R04175). Non-enzymatic.
Step 4: Delta1-Piperideine-2-carboxylate <=> L-Pipecolate. L-Pipecolate + NADP+ <=> Delta1-Piperideine-2-carboxylate + NADPH + H+ (R02203, EC 1.5.1.21). Catalysed by delta1-piperideine-2-carboxylate reductase: Oant_2899.
Step 5: L-Pipecolate <=> (S)-2,3,4,5-Tetrahydropyridine-2-carboxylate. (S)-2,3,4,5-Tetrahydropyridine-2-carboxylate <=> L-Pipecolate (R08414). Catalysed by L-pipecolate oxidase: Oant_1462.
Step 6: (S)-2,3,4,5-Tetrahydropyridine-2-carboxylate => L-2-Aminoadipate 6-semialdehyde. Reaction R02317. No gene is listed for this step.
Step 7: L-2-Aminoadipate 6-semialdehyde <=> L-2-Aminoadipate (R13037). Catalysed by L-aminoadipate-semialdehyde dehydrogenase: Oant_1459.
Step 8: L-2-Aminoadipate <=> 2-Oxoadipate. Reaction R01939. No gene is listed for this step.
Step 9: 2-Oxoadipate <=> (R)-2-Hydroxyglutarate. 2-Oxoadipate + Oxygen <=> (R)-2-Hydroxyglutarate + CO2 (R13011, EC 1.13.11.93). Catalysed by 2-oxoadipate dioxygenase/decarboxylase: Oant_1460.
Step 10: (R)-2-Hydroxyglutarate <=> 2-Oxoglutarate. Reaction R13036. No gene is listed for this step.
Step 11: 2-Oxoglutarate <=> Succinate. Reaction R12216. No gene is listed for this step.

## Ectoine biosynthesis, aspartate => ectoine (module M00033, partly present)
Step 1: L-Aspartate <=> 4-Phospho-L-aspartate. ATP + L-Aspartate <=> ADP + 4-Phospho-L-aspartate (R00480, EC 2.7.2.4). Catalysed by aspartate kinase: Oant_1034.
Step 2: 4-Phospho-L-aspartate <=> L-Aspartate 4-semialdehyde. L-Aspartate 4-semialdehyde + Orthophosphate + NADP+ <=> 4-Phospho-L-aspartate + NADPH + H+ (R02291, EC 1.2.1.11). Catalysed by aspartate-semialdehyde dehydrogenase: Oant_3290.
Step 3: L-Aspartate 4-semialdehyde <=> L-2,4-Diaminobutanoate. Reaction R06977 (Oant_3472), as in step 3 of module M00919.
Step 4: L-2,4-Diaminobutanoate <=> N(gamma)-Acetyldiaminobutyrate. Reaction R06978. No gene is listed for this step.
Step 5: N(gamma)-Acetyldiaminobutyrate <=> Ectoine. N(gamma)-Acetyldiaminobutyrate <=> H2O + Ectoine (R06979, EC 4.2.1.108). Catalysed by L-ectoine synthase: Oant_2796.

## Assimilatory sulfate reduction, sulfate => H2S (module M00176, partly present)
Step 1: Sulfate <=> Adenylyl sulfate. ATP + Sulfate <=> Diphosphate + Adenylyl sulfate (R00529, EC 2.7.7.4). Catalysed by bifunctional enzyme CysN/CysC: Oant_0201; sulfate adenylyltransferase subunit 2: Oant_0200.
Step 2: Adenylyl sulfate <=> 3'-Phosphoadenylyl sulfate. ATP + Adenylyl sulfate <=> ADP + 3'-Phosphoadenylyl sulfate (R00509, EC 2.7.1.25). Catalysed by bifunctional enzyme CysN/CysC: Oant_0201.
Step 3: 3'-Phosphoadenylyl sulfate <=> Sulfite. Thioredoxin + 3'-Phosphoadenylyl sulfate <=> Thioredoxin disulfide + Sulfite + Adenosine 3',5'-bisphosphate (R02021, EC 1.8.4.8). Catalysed by phosphoadenosine phosphosulfate reductase: Oant_0191.
Step 4: Sulfite <=> Hydrogen sulfide. Hydrogen sulfide + 3 NADP+ + 3 H2O <=> Sulfite + 3 NADPH + 3 H+ (R00858, EC 1.8.1.2). Catalysed by sulfite reductase (NADPH) hemoprotein beta-component: Oant_0190.

## Galacturonate degradation, bacteria, galacturonate => pyruvate + glyceraldehyde-3P (module M00631, partly present)
Step 1: D-Galacturonate <=> D-Tagaturonate. Reaction R01983. No gene is listed for this step.
Step 2: D-Tagaturonate <=> D-Altronate. D-Altronate + NAD+ <=> D-Tagaturonate + NADH + H+ (R02555, EC 1.1.1.58). Catalysed by tagaturonate reductase: Oant_3906.
Step 3: D-Altronate <=> 2-Dehydro-3-deoxy-D-gluconate. Reaction R01540. No gene is listed for this step.
Step 4: 2-Dehydro-3-deoxy-D-gluconate <=> 2-Dehydro-3-deoxy-6-phospho-D-gluconate. ATP + 2-Dehydro-3-deoxy-D-gluconate <=> ADP + 2-Dehydro-3-deoxy-6-phospho-D-gluconate (R01541, EC 2.7.1.45). Catalysed by 2-dehydro-3-deoxygluconokinase: Oant_2368.
Step 5: 2-Dehydro-3-deoxy-6-phospho-D-gluconate <=> Pyruvate + D-Glyceraldehyde 3-phosphate. Reaction R05605 (Oant_4257), as in step 4 of module M00008.

## Further reactions
Acetyl-CoA <=> Malonyl-CoA. ATP + Acetyl-CoA + HCO3- <=> ADP + Orthophosphate + Malonyl-CoA (R00742, EC 6.4.1.2). Catalysed by acetyl-CoA carboxylase, biotin carboxylase subunit: Oant_2274; acetyl-CoA carboxylase carboxyl transferase subunit alpha: Oant_0906; acetyl-CoA carboxylase carboxyl transferase subunit beta: Oant_0813; acetyl-CoA carboxylase biotin carboxyl carrier protein: Oant_2273.
3-Hydroxypropionyl-CoA <=> Propenoyl-CoA. 3-Hydroxypropionyl-CoA <=> Propenoyl-CoA + H2O (R03045, EC 4.2.1.17). Catalysed by enoyl-CoA hydratase: Oant_0715; 3-hydroxyacyl-CoA dehydrogenase / enoyl-CoA hydratase / 3-hydroxybutyryl-CoA epimerase: Oant_4031.
Propanoyl-CoA <=> (S)-Methylmalonyl-CoA. ATP + Propanoyl-CoA + HCO3- <=> ADP + Orthophosphate + (S)-Methylmalonyl-CoA (R01859, EC 6.4.1.3). Catalysed by propionyl-CoA carboxylase alpha subunit: Oant_2002; propionyl-CoA carboxylase beta subunit: Oant_2003.
(S)-Methylmalonyl-CoA <=> (R)-Methylmalonyl-CoA. (R)-Methylmalonyl-CoA <=> (S)-Methylmalonyl-CoA (R02765, EC 5.1.99.1). Catalysed by methylmalonyl-CoA/ethylmalonyl-CoA epimerase: Oant_2407.
(R)-Methylmalonyl-CoA <=> Succinyl-CoA (R00833, EC 5.4.99.2). Catalysed by methylmalonyl-CoA mutase: Oant_2001.
Crotonoyl-CoA <=> (S)-3-Hydroxybutanoyl-CoA. (S)-3-Hydroxybutanoyl-CoA <=> Crotonoyl-CoA + H2O (R03026, EC 4.2.1.17). Catalysed by enoyl-CoA hydratase: Oant_0715; 3-hydroxyacyl-CoA dehydrogenase / enoyl-CoA hydratase / 3-hydroxybutyryl-CoA epimerase: Oant_4031.
(S)-3-Hydroxybutanoyl-CoA <=> Acetoacetyl-CoA. (S)-3-Hydroxybutanoyl-CoA + NAD+ <=> Acetoacetyl-CoA + NADH + H+ (R01975, EC 1.1.1.35). Catalysed by 3-hydroxyacyl-CoA dehydrogenase: Oant_4803; 3-hydroxyacyl-CoA dehydrogenase / enoyl-CoA hydratase / 3-hydroxybutyryl-CoA epimerase: Oant_4031; 3-hydroxyacyl-CoA dehydrogenase: Oant_4019.
Acetoacetyl-CoA <=> Acetyl-CoA. 2 Acetyl-CoA <=> CoA + Acetoacetyl-CoA (R00238, EC 2.3.1.9). Catalysed by acetyl-CoA C-acetyltransferase: Oant_1130, Oant_3107, Oant_3718, Oant_4032.
Catechol <=> 2-Hydroxymuconate semialdehyde. Catechol + Oxygen <=> 2-Hydroxymuconate semialdehyde (R00816, EC 1.13.11.2). Catalysed by catechol 2,3-dioxygenase: Oant_2378.
2-Hydroxymuconate <=> gamma-Oxalocrotonate (R03966, EC 5.3.2.6). Catalysed by 4-oxalocrotonate tautomerase: Oant_4596.
4-Methylcatechol <=> 2-Hydroxy-5-methyl-cis,cis-muconic semialdehyde. 4-Methylcatechol + Oxygen <=> 2-Hydroxy-5-methyl-cis,cis-muconic semialdehyde (R05295, EC 1.13.11.2). Catalysed by catechol 2,3-dioxygenase: Oant_2378.
2-Hydroxy-5-methyl-cis,cis-muconate <=> 2-Oxo-5-methyl-cis-muconate (R05389, EC 5.3.2.6). Catalysed by 4-oxalocrotonate tautomerase: Oant_4596.
(2S)-Ethylmalonyl-CoA <=> (2R)-Ethylmalonyl-CoA (R09979, EC 5.1.99.1). Catalysed by methylmalonyl-CoA/ethylmalonyl-CoA epimerase: Oant_2407.
Oxaloacetate + Acetyl-CoA <=> Citrate. Citrate + CoA <=> Acetyl-CoA + H2O + Oxaloacetate (R00351, EC 2.3.3.1). Catalysed by citrate synthase: Oant_2042, Oant_2102, Oant_2103.
Isocitrate <=> Oxalosuccinate. Isocitrate + NADP+ <=> Oxalosuccinate + NADPH + H+ (R01899, EC 1.1.1.42). Catalysed by isocitrate dehydrogenase: Oant_1992.
Oxalosuccinate <=> 2-Oxoglutarate. Oxalosuccinate <=> 2-Oxoglutarate + CO2 (R00268, EC 1.1.1.42). Catalysed by isocitrate dehydrogenase: Oant_1992.
2-Oxoglutarate <=> L-Glutamate. L-Glutamate + NADP+ + H2O <=> 2-Oxoglutarate + Ammonia + NADPH + H+ (R00248, EC 1.4.1.13, 1.4.1.3, 1.4.1.4). Catalysed by glutamate dehydrogenase (NAD(P)+): Oant_4595; glutamate dehydrogenase (NADP+): Oant_0300; glutamate synthase (NADPH) large chain: Oant_4277; glutamate synthase (NADPH) small chain: Oant_4276.
5-Oxopentanoate <=> Glutarate. 5-Oxopentanoate + NAD+ + H2O <=> Glutarate + NADH + H+ (R02401, EC 1.2.1.20). Catalysed by succinate-semialdehyde dehydrogenase / glutarate-semialdehyde dehydrogenase: Oant_1275, Oant_4390.
(S)-2-Hydroxyglutarate <=> 2-Oxoglutarate. (S)-2-Hydroxyglutarate + Quinone <=> 2-Oxoglutarate + Hydroquinone (R12217, EC 1.1.5.13). Catalysed by (S)-2-hydroxyglutarate dehydrogenase: Oant_1295.
Glutarate <=> Glutaryl-CoA. Glutarate + Succinyl-CoA <=> Glutaryl-CoA + Succinate (R13035, EC 2.8.3.-). Catalysed by glutaryl-CoA transferase: Oant_2169.
Glutaryl-CoA <=> Crotonoyl-CoA. Glutaryl-CoA + Electron-transferring flavoprotein <=> Crotonoyl-CoA + Reduced electron-transferring flavoprotein + CO2 (R02488, EC 1.3.8.6). Catalysed by glutaryl-CoA dehydrogenase: Oant_2170.
Glycine <=> L-Serine. 5,10-Methylenetetrahydrofolate + Glycine + H2O <=> Tetrahydrofolate + L-Serine (R00945, EC 2.1.2.1). Catalysed by glycine hydroxymethyltransferase: Oant_2530.
Hydroxypyruvate <=> D-Glycerate. D-Glycerate + NAD+ <=> Hydroxypyruvate + NADH + H+ (R01388, EC 1.1.1.26, 1.1.1.81). Catalysed by glyoxylate reductase: Oant_0734; glyoxylate/hydroxypyruvate reductase: Oant_0010, Oant_4836.
D-Glycerate <=> 2-Phospho-D-glycerate. D-Glycerate + ATP <=> 2-Phospho-D-glycerate + ADP (R08572, EC 2.7.1.165). Catalysed by glycerate 2-kinase: Oant_0461, Oant_4591.
2-Phospho-D-glycerate <=> Phosphoenolpyruvate. 2-Phospho-D-glycerate <=> Phosphoenolpyruvate + H2O (R00658, EC 4.2.1.11). Catalysed by enolase 1/2/3: Oant_2056, Oant_4592.
trans-Cinnamate <=> cis-3-(3-Carboxyethenyl)-3,5-cyclohexadiene-1,2-diol. trans-Cinnamate + Oxygen + NADH + H+ <=> cis-3-(3-Carboxyethenyl)-3,5-cyclohexadiene-1,2-diol + NAD+ (R06783, EC 1.14.12.19). Catalysed by 3-phenylpropionate/trans-cinnamate dioxygenase ferredoxin reductase component: Oant_3868.
5-Carboxy-2-pentenoyl-CoA <=> (3S)-3-Hydroxyadipyl-CoA. 5-Carboxy-2-pentenoyl-CoA + H2O <=> (3S)-3-Hydroxyadipyl-CoA (R06942, EC 4.2.1.17). Catalysed by enoyl-CoA hydratase: Oant_0715; 3-hydroxyacyl-CoA dehydrogenase / enoyl-CoA hydratase / 3-hydroxybutyryl-CoA epimerase: Oant_4031.
(3S)-3-Hydroxyadipyl-CoA <=> 3-Oxoadipyl-CoA. (3S)-3-Hydroxyadipyl-CoA + NAD+ <=> 3-Oxoadipyl-CoA + NADH + H+ (R06941, EC 1.1.1.157, 1.1.1.35). Catalysed by 3-hydroxyacyl-CoA dehydrogenase: Oant_4803; 3-hydroxybutyryl-CoA dehydrogenase: Oant_4803, Oant_1013; 3-hydroxyacyl-CoA dehydrogenase / enoyl-CoA hydratase / 3-hydroxybutyryl-CoA epimerase: Oant_4031.
3-Oxoadipyl-CoA <=> Succinyl-CoA. Succinyl-CoA + Acetyl-CoA <=> CoA + 3-Oxoadipyl-CoA (R00829, EC 2.3.1.174). Catalysed by 3-oxoadipyl-CoA thiolase: Oant_3718, Oant_4020.
Acetate <=> Acetyl-CoA. ATP + Acetate + CoA <=> AMP + Diphosphate + Acetyl-CoA (R00235, EC 6.2.1.1). Catalysed by acetyl-CoA synthetase: Oant_1092, Oant_3109.
10-Formyltetrahydrofolate <=> 5,10-Methenyltetrahydrofolate. 5,10-Methenyltetrahydrofolate + H2O <=> 10-Formyltetrahydrofolate + H+ (R01655, EC 3.5.4.9). Catalysed by methylenetetrahydrofolate dehydrogenase (NADP+) / methenyltetrahydrofolate cyclohydrolase: Oant_3959.
5,10-Methenyltetrahydrofolate <=> 5,10-Methylenetetrahydrofolate. 5,10-Methylenetetrahydrofolate + NADP+ <=> 5,10-Methenyltetrahydrofolate + NADPH (R01220, EC 1.5.1.5). Catalysed by methylenetetrahydrofolate dehydrogenase (NADP+) / methenyltetrahydrofolate cyclohydrolase: Oant_3959.
5,10-Methylenetetrahydrofolate <=> 5-Methyltetrahydrofolate. 5-Methyltetrahydrofolate + NAD+ <=> 5,10-Methylenetetrahydrofolate + NADH + H+ (R07168, EC 1.5.1.54). Catalysed by methylenetetrahydrofolate reductase (NADH): Oant_1723.
5-Aminopentanal <=> 5-Aminopentanoate. 5-Aminopentanal + NAD+ + H2O <=> 5-Aminopentanoate + NADH + H+ (R12215, EC 1.2.1.19). Catalysed by aminobutyraldehyde dehydrogenase: Oant_2792.
Naphthalene <=> cis-1,2-Dihydronaphthalene-1,2-diol. Naphthalene + Oxygen + NADH + H+ <=> cis-1,2-Dihydronaphthalene-1,2-diol + NAD+ (R02968, EC 1.14.12.12). Catalysed by naphthalene 1,2-dioxygenase ferredoxin reductase component: Oant_3238, Oant_4051.
(2R)-3-Sulfolactate <=> 3-Sulfopyruvate. (2R)-3-Sulfolactate + NAD+ <=> 3-Sulfopyruvate + NADH + H+ (R07136, EC 1.1.1.37). Catalysed by malate dehydrogenase: Oant_0930.
D-Galactonate <=> 2-Dehydro-3-deoxy-D-galactonate. D-Galactonate <=> 2-Dehydro-3-deoxy-D-galactonate + H2O (R03033, EC 4.2.1.6). Catalysed by galactonate dehydratase: Oant_3341, Oant_3761.
3-Oxopropanoate <=> Acetyl-CoA. 3-Oxopropanoate + CoA + NAD+ <=> Acetyl-CoA + CO2 + NADH + H+ (R00705, EC 1.2.1.18, 1.2.1.27). Catalysed by malonate-semialdehyde dehydrogenase (acetylating) / methylmalonate-semialdehyde dehydrogenase: Oant_1068.
3-Oxopropanoate <=> Acetyl-CoA. 3-Oxopropanoate + CoA + NADP+ <=> Acetyl-CoA + CO2 + NADPH + H+ (R00706, EC 1.2.1.18). Catalysed by malonate-semialdehyde dehydrogenase (acetylating) / methylmalonate-semialdehyde dehydrogenase: Oant_1068.
Oxaloacetate <=> Phosphoenolpyruvate. ATP + Oxaloacetate <=> ADP + Phosphoenolpyruvate + CO2 (R00341, EC 4.1.1.49). Catalysed by phosphoenolpyruvate carboxykinase (ATP): Oant_0829.
2-Oxo-2,3-dihydrofuran-5-acetate <=> 3-Oxoadipate. 2-Oxo-2,3-dihydrofuran-5-acetate + H2O <=> 3-Oxoadipate (R02991, EC 3.1.1.24). Catalysed by 3-oxoadipate enol-lactonase: Oant_3725.
3-(Methylthio)propanoyl-CoA <=> 3-(Methylthio)acryloyl-CoA. 3-(Methylthio)propanoyl-CoA + Acceptor <=> 3-(Methylthio)acryloyl-CoA + Reduced acceptor (R11130, EC 1.3.99.41). Catalysed by 3-(methylsulfanyl)propanoyl-CoA dehydrogenase: Oant_0528, Oant_4033.
Nitrate <=> Nitrite. Nitrate + Hydroquinone <=> Nitrite + Quinone + H2O (R09497, EC 1.7.5.1). Catalysed by nitrate reductase / nitrite oxidoreductase, alpha subunit: Oant_2891; nitrate reductase / nitrite oxidoreductase, beta subunit: Oant_2892; nitrate reductase gamma subunit: Oant_2894.
Thiosulfate <=> Tetrathionate. 2 Thiosulfate + 2 Ferricytochrome c <=> Tetrathionate + 2 Ferrocytochrome c (R00029, EC 1.8.2.2). Catalysed by thiosulfate dehydrogenase: Oant_0690.
Salicylate <=> 2,5-Dihydroxybenzoate. Salicylate + NADH + Oxygen + H+ <=> 2,5-Dihydroxybenzoate + NAD+ + H2O (R07709, EC 1.14.13.172). Catalysed by naphthalene 1,2-dioxygenase ferredoxin reductase component: Oant_3238, Oant_4051.
Salicylate <=> 2,5-Dihydroxybenzoate. Salicylate + NADPH + Oxygen + H+ <=> 2,5-Dihydroxybenzoate + NADP+ + H2O (R07710, EC 1.14.13.172). Catalysed by naphthalene 1,2-dioxygenase ferredoxin reductase component: Oant_3238, Oant_4051.
(Z)-But-2-ene-1,2,3-tricarboxylate <=> (2S,3R)-3-Hydroxybutane-1,2,3-tricarboxylate. (2S,3R)-3-Hydroxybutane-1,2,3-tricarboxylate <=> (Z)-But-2-ene-1,2,3-tricarboxylate + H2O (R04425, EC 4.2.1.99). Catalysed by aconitate hydratase A / 2-methylisocitrate dehydratase: Oant_0105.
Acetaldehyde <=> Acetate. Acetaldehyde + NAD+ + H2O <=> Acetate + NADH + H+ (R00710, EC 1.2.1.3). Catalysed by aldehyde dehydrogenase (NAD+): Oant_1286, Oant_2836, Oant_3782.
Acetaldehyde <=> Acetate. Acetaldehyde + NADP+ + H2O <=> Acetate + NADPH + H+ (R00711, EC 1.2.1.-). Catalysed by aldehyde dehydrogenase: Oant_0271.
Glycolate <=> Glyoxylate. Glycolate + NADP+ <=> Glyoxylate + NADPH + H+ (R00465, EC 1.1.1.79). Catalysed by glyoxylate/hydroxypyruvate reductase: Oant_0010, Oant_4836.
Glycolate <=> Glyoxylate. Glycolate + Oxygen <=> Glyoxylate + Hydrogen peroxide (R00475, EC 1.1.3.15). Catalysed by glycolate dehydrogenase FAD-linked subunit: Oant_3010; glycolate dehydrogenase FAD-binding subunit: Oant_3011; glycolate dehydrogenase iron-sulfur subunit: Oant_3012.
Glycolate <=> Glyoxylate. Glycolate + Acceptor <=> Glyoxylate + Reduced acceptor (R00476, EC 1.1.99.14). Catalysed by glycolate dehydrogenase FAD-linked subunit: Oant_3010; glycolate dehydrogenase FAD-binding subunit: Oant_3011; glycolate dehydrogenase iron-sulfur subunit: Oant_3012.
Glycolate <=> Glyoxylate. Glycolate + NAD+ <=> Glyoxylate + NADH + H+ (R00717, EC 1.1.1.26). Catalysed by glyoxylate reductase: Oant_0734.
Succinate <=> Succinyl-CoA. Succinyl-CoA + Acetate <=> Acetyl-CoA + Succinate (R10343, EC 2.8.3.18). Catalysed by succinyl-CoA:acetate CoA-transferase: Oant_2146.
(S)-Malate <=> Glyoxylate. (S)-Malate + CoA <=> Acetyl-CoA + H2O + Glyoxylate (R00472, EC 2.3.3.9). Catalysed by malate synthase: Oant_1269.
Pyruvate <=> Phosphoenolpyruvate. ATP + Pyruvate <=> ADP + Phosphoenolpyruvate (R00200, EC 2.7.1.40). Catalysed by pyruvate kinase: Oant_1165.
Pyruvate <=> Acetyl-CoA. Pyruvate + CoA + NAD+ <=> Acetyl-CoA + CO2 + NADH + H+ (R00209, EC 1.2.1.104). Catalysed by pyruvate dehydrogenase E1 component subunit alpha: Oant_2059; pyruvate dehydrogenase E1 component subunit beta: Oant_2060; pyruvate dehydrogenase E1 component: Oant_0661; dihydrolipoyl dehydrogenase: Oant_0938, Oant_2063, Oant_3554; pyruvate dehydrogenase E2 component (dihydrolipoyllysine-residue acetyltransferase): Oant_2061.
Pyruvate + Succinate semialdehyde <=> 2,4-Dihydroxyhept-2-enedioate. Succinate semialdehyde + Pyruvate <=> 2,4-Dihydroxyhept-2-enedioate (R01647, EC 4.1.2.52). Catalysed by 4-hydroxy-2-oxoheptanedioate aldolase: Oant_2380.
Succinate semialdehyde <=> Succinate. Succinate semialdehyde + NAD+ + H2O <=> Succinate + NADH + H+ (R00713, EC 1.2.1.16). Catalysed by succinate-semialdehyde dehydrogenase / glutarate-semialdehyde dehydrogenase: Oant_1275, Oant_4390.
Succinate semialdehyde <=> Succinate. Succinate semialdehyde + NADP+ + H2O <=> Succinate + NADPH + H+ (R00714, EC 1.2.1.16, 1.2.1.79). Catalysed by succinate-semialdehyde dehydrogenase / glutarate-semialdehyde dehydrogenase: Oant_1275, Oant_4390.
(S)-3-Hydroxybutanoyl-CoA <=> Acetoacetyl-CoA. (S)-3-Hydroxybutanoyl-CoA + NADP+ <=> Acetoacetyl-CoA + NADPH + H+ (R01976, EC 1.1.1.157). Catalysed by 3-hydroxybutyryl-CoA dehydrogenase: Oant_4803, Oant_1013.
L-Glutamate <=> L-Glutamine. 2 L-Glutamate + NADP+ <=> L-Glutamine + 2-Oxoglutarate + NADPH + H+ (R00114, EC 1.4.1.13). Catalysed by glutamate synthase (NADPH) large chain: Oant_4277; glutamate synthase (NADPH) small chain: Oant_4276.
L-Glutamate <=> 2-Oxoglutarate. L-Glutamate + NAD+ + H2O <=> 2-Oxoglutarate + Ammonia + NADH + H+ (R00243, EC 1.4.1.2, 1.4.1.3). Catalysed by glutamate dehydrogenase (NAD(P)+): Oant_4595; glutamate dehydrogenase: Oant_1084.
2-Oxoglutarate <=> Succinyl-CoA. 2-Oxoglutarate + CoA + NAD+ <=> Succinyl-CoA + CO2 + NADH + H+ (R08549, EC 1.2.1.105). Catalysed by 2-oxoglutarate dehydrogenase E1 component: Oant_0933; dihydrolipoyl dehydrogenase: Oant_0938, Oant_2063, Oant_3554; 2-oxoglutarate dehydrogenase E2 component (dihydrolipoamide succinyltransferase): Oant_0934.
4-Aminobutanoate <=> Succinate semialdehyde. 4-Aminobutanoate + 2-Oxoglutarate <=> Succinate semialdehyde + L-Glutamate (R01648, EC 2.6.1.19). Catalysed by 4-aminobutyrate aminotransferase: Oant_4493.
4-Aminobutanoate <=> Succinate semialdehyde. 4-Aminobutanoate + Pyruvate <=> Succinate semialdehyde + L-Alanine (R10178, EC 2.6.1.96). Catalysed by 4-aminobutyrate---pyruvate transaminase: Oant_0199.
L-Glutamate <=> L-Glutamyl-tRNA(Glu). tRNA(Glu) + L-Glutamate + ATP <=> L-Glutamyl-tRNA(Glu) + Diphosphate + AMP (R05578, EC 6.1.1.17). Catalysed by glutamyl-tRNA synthetase: Oant_2043, Oant_2098.
(S)-4-Amino-5-oxopentanoate <=> 5-Aminolevulinate. 5-Aminolevulinate <=> (S)-4-Amino-5-oxopentanoate (R02272, EC 5.4.3.8). Catalysed by glutamate-1-semialdehyde 2,1-aminomutase: Oant_3385.
5-Aminolevulinate <=> Porphobilinogen. 2 5-Aminolevulinate <=> Porphobilinogen + 2 H2O (R00036, EC 4.2.1.24). Catalysed by porphobilinogen synthase: Oant_2536.
Porphobilinogen <=> Hydroxymethylbilane. 4 Porphobilinogen + H2O <=> Hydroxymethylbilane + 4 Ammonia (R00084, EC 2.5.1.61). Catalysed by hydroxymethylbilane synthase: Oant_0975.
Hydroxymethylbilane <=> Uroporphyrinogen III. Hydroxymethylbilane <=> Uroporphyrinogen III + H2O (R03165, EC 4.2.1.75). Catalysed by uroporphyrinogen-III synthase: Oant_0976.
Uroporphyrinogen III <=> Precorrin 2. 2 S-Adenosyl-L-methionine + Uroporphyrinogen III <=> 2 S-Adenosyl-L-homocysteine + Precorrin 2 (R03194, EC 2.1.1.107). Catalysed by uroporphyrin-III C-methyltransferase / precorrin-2 dehydrogenase / sirohydrochlorin ferrochelatase: Oant_0188; uroporphyrin-III C-methyltransferase: Oant_1888.
Precorrin 2 <=> Sirohydrochlorin. Precorrin 2 + NAD+ <=> Sirohydrochlorin + NADH + H+ (R03947, EC 1.3.1.76). Catalysed by uroporphyrin-III C-methyltransferase / precorrin-2 dehydrogenase / sirohydrochlorin ferrochelatase: Oant_0188.
